One subsystem of Coprococcus_catus_GD_7_kbase_refined (hzauzqy/Exogenous-Nutrients), a genome-scale metabolic model of Pseudocoprococcus catus: 18 reactions and 4 genes.

1. Hydrolysis of L-alanyl-L-aspartate
   L-alanyl-L-aspartate + H2O ⇌ L-alanine + L-aspartate  (cytosol)
   Genes: Coprococcus_catus_GD7.fna_assembly.RAST.CDS.852 or Coprococcus_catus_GD7.fna_assembly.RAST.CDS.2909 or Coprococcus_catus_GD7.fna_assembly.RAST.CDS.852 or Coprococcus_catus_GD7.fna_assembly.RAST.CDS.1410 or Coprococcus_catus_GD7.fna_assembly.RAST.CDS.172

2. Hydrolysis of L-alanyl-L-glutamine
   L-alanyl-L-glutamine + H2O ⇌ L-alanine + L-glutamine  (cytosol)
   Genes: Coprococcus_catus_GD7.fna_assembly.RAST.CDS.852 or Coprococcus_catus_GD7.fna_assembly.RAST.CDS.2909 or Coprococcus_catus_GD7.fna_assembly.RAST.CDS.852 or Coprococcus_catus_GD7.fna_assembly.RAST.CDS.172 or Coprococcus_catus_GD7.fna_assembly.RAST.CDS.1410

3. Hydrolysis of L-alanyl-L-glutamate
   L-alanyl-L-glutamate + H2O ⇌ L-alanine + L-glutamate  (cytosol)
   Genes: Coprococcus_catus_GD7.fna_assembly.RAST.CDS.852 or Coprococcus_catus_GD7.fna_assembly.RAST.CDS.2909 or Coprococcus_catus_GD7.fna_assembly.RAST.CDS.852 or Coprococcus_catus_GD7.fna_assembly.RAST.CDS.172 or Coprococcus_catus_GD7.fna_assembly.RAST.CDS.1410

4. Hydrolysis of L-alanylglycine
   L-alanylglycine + H2O ⇌ L-alanine + Glycine  (cytosol)
   Genes: Coprococcus_catus_GD7.fna_assembly.RAST.CDS.852 or Coprococcus_catus_GD7.fna_assembly.RAST.CDS.2909 or Coprococcus_catus_GD7.fna_assembly.RAST.CDS.852 or Coprococcus_catus_GD7.fna_assembly.RAST.CDS.172 or Coprococcus_catus_GD7.fna_assembly.RAST.CDS.1410

5. Hydrolysis of L-alanyl-L-histidine
   L-alanyl-L-histidine + H2O ⇌ L-alanine + L-histidine  (cytosol)
   Genes: Coprococcus_catus_GD7.fna_assembly.RAST.CDS.852 or Coprococcus_catus_GD7.fna_assembly.RAST.CDS.2909 or Coprococcus_catus_GD7.fna_assembly.RAST.CDS.852 or Coprococcus_catus_GD7.fna_assembly.RAST.CDS.1410 or Coprococcus_catus_GD7.fna_assembly.RAST.CDS.172

6. Hydrolysis of L-alanyl-L-leucine
   L-alanyl-L-leucine + H2O ⇌ L-alanine + L-leucine  (cytosol)
   Genes: Coprococcus_catus_GD7.fna_assembly.RAST.CDS.852 or Coprococcus_catus_GD7.fna_assembly.RAST.CDS.2909 or Coprococcus_catus_GD7.fna_assembly.RAST.CDS.852 or Coprococcus_catus_GD7.fna_assembly.RAST.CDS.1410 or Coprococcus_catus_GD7.fna_assembly.RAST.CDS.172

7. Hydrolysis of L-alanyl-L-threonine
   L-alanyl-L-threonine + H2O ⇌ L-alanine + L-threonine  (cytosol)
   Genes: Coprococcus_catus_GD7.fna_assembly.RAST.CDS.852 or Coprococcus_catus_GD7.fna_assembly.RAST.CDS.2909 or Coprococcus_catus_GD7.fna_assembly.RAST.CDS.852 or Coprococcus_catus_GD7.fna_assembly.RAST.CDS.172 or Coprococcus_catus_GD7.fna_assembly.RAST.CDS.1410

8. Hydrolysis of L-methionyl-L-alanine
   H2O + L-methionyl-L-alanine ⇌ L-alanine + L-methionine  (cytosol)
   Genes: Coprococcus_catus_GD7.fna_assembly.RAST.CDS.852 or Coprococcus_catus_GD7.fna_assembly.RAST.CDS.2909 or Coprococcus_catus_GD7.fna_assembly.RAST.CDS.852 or Coprococcus_catus_GD7.fna_assembly.RAST.CDS.172 or Coprococcus_catus_GD7.fna_assembly.RAST.CDS.1410

9. Hydrolysis of Glycyl-L-methionine
   Glycyl-L-methionine + H2O ⇌ Glycine + L-methionine  (cytosol)
   Genes: Coprococcus_catus_GD7.fna_assembly.RAST.CDS.852 or Coprococcus_catus_GD7.fna_assembly.RAST.CDS.2909 or Coprococcus_catus_GD7.fna_assembly.RAST.CDS.852 or Coprococcus_catus_GD7.fna_assembly.RAST.CDS.172 or Coprococcus_catus_GD7.fna_assembly.RAST.CDS.1410

10. Hydrolysis of Glycyl-L-asparagine
   Glycyl-L-asparagine + H2O ⇌ L-asparagine + Glycine  (cytosol)
   Genes: Coprococcus_catus_GD7.fna_assembly.RAST.CDS.852 or Coprococcus_catus_GD7.fna_assembly.RAST.CDS.2909 or Coprococcus_catus_GD7.fna_assembly.RAST.CDS.852 or Coprococcus_catus_GD7.fna_assembly.RAST.CDS.1410 or Coprococcus_catus_GD7.fna_assembly.RAST.CDS.172

11. Hydrolysis of Glycyl-L-aspartate
   Glycyl-L-aspartate + H2O ⇌ L-aspartate + Glycine  (cytosol)
   Genes: Coprococcus_catus_GD7.fna_assembly.RAST.CDS.852 or Coprococcus_catus_GD7.fna_assembly.RAST.CDS.2909 or Coprococcus_catus_GD7.fna_assembly.RAST.CDS.852 or Coprococcus_catus_GD7.fna_assembly.RAST.CDS.1410 or Coprococcus_catus_GD7.fna_assembly.RAST.CDS.172

12. Hydrolysis of Glycyl-L-glutamine
   Glycyl-L-glutamine + H2O ⇌ L-glutamine + Glycine  (cytosol)
   Genes: Coprococcus_catus_GD7.fna_assembly.RAST.CDS.852 or Coprococcus_catus_GD7.fna_assembly.RAST.CDS.2909 or Coprococcus_catus_GD7.fna_assembly.RAST.CDS.852 or Coprococcus_catus_GD7.fna_assembly.RAST.CDS.1410 or Coprococcus_catus_GD7.fna_assembly.RAST.CDS.172

13. Hydrolysis of Glycyl-L-glutamate
   Glycyl-L-glutamate + H2O ⇌ L-glutamate + Glycine  (cytosol)
   Genes: Coprococcus_catus_GD7.fna_assembly.RAST.CDS.852 or Coprococcus_catus_GD7.fna_assembly.RAST.CDS.2909 or Coprococcus_catus_GD7.fna_assembly.RAST.CDS.852 or Coprococcus_catus_GD7.fna_assembly.RAST.CDS.172 or Coprococcus_catus_GD7.fna_assembly.RAST.CDS.1410

14. Hydrolysis of Glycylleucine, EC 3.4.11.2
   Glycylleucine + H2O ⇌ Glycine + L-leucine  (cytosol)
   Genes: Coprococcus_catus_GD7.fna_assembly.RAST.CDS.852 or Coprococcus_catus_GD7.fna_assembly.RAST.CDS.2909 or Coprococcus_catus_GD7.fna_assembly.RAST.CDS.852 or Coprococcus_catus_GD7.fna_assembly.RAST.CDS.1410 or Coprococcus_catus_GD7.fna_assembly.RAST.CDS.172

15. Hydrolysis of Glycylphenylalanine, EC 3.4.11.2, 3.4.13
   Glycylphenylalanine + H2O ⇌ Glycine + L-phenylalanine  (cytosol)
   Genes: Coprococcus_catus_GD7.fna_assembly.RAST.CDS.852 or Coprococcus_catus_GD7.fna_assembly.RAST.CDS.2909 or Coprococcus_catus_GD7.fna_assembly.RAST.CDS.852 or Coprococcus_catus_GD7.fna_assembly.RAST.CDS.1410 or Coprococcus_catus_GD7.fna_assembly.RAST.CDS.172

16. Hydrolysis of Prolylglycine, EC 3.4.13.18
   Glycylproline + H2O ⇌ Glycine + L-proline  (cytosol)
   Genes: Coprococcus_catus_GD7.fna_assembly.RAST.CDS.852 or Coprococcus_catus_GD7.fna_assembly.RAST.CDS.2909 or Coprococcus_catus_GD7.fna_assembly.RAST.CDS.852 or Coprococcus_catus_GD7.fna_assembly.RAST.CDS.1410 or Coprococcus_catus_GD7.fna_assembly.RAST.CDS.172

17. Hydrolysis of Glycyl-L-tyrosine
   Glycyl-L-tyrosine + H2O ⇌ Glycine + L-tyrosine  (cytosol)
   Genes: Coprococcus_catus_GD7.fna_assembly.RAST.CDS.852 or Coprococcus_catus_GD7.fna_assembly.RAST.CDS.2909 or Coprococcus_catus_GD7.fna_assembly.RAST.CDS.852 or Coprococcus_catus_GD7.fna_assembly.RAST.CDS.1410 or Coprococcus_catus_GD7.fna_assembly.RAST.CDS.172

18. Gly-Cys aminopeptidase
   Gly-Cys + H2O → L-cysteine + Glycine  (cytosol)
   Genes: Coprococcus_catus_GD7.fna_assembly.RAST.CDS.852 or Coprococcus_catus_GD7.fna_assembly.RAST.CDS.2909 or Coprococcus_catus_GD7.fna_assembly.RAST.CDS.852 or Coprococcus_catus_GD7.fna_assembly.RAST.CDS.172 or Coprococcus_catus_GD7.fna_assembly.RAST.CDS.1410

Genes: Coprococcus_catus_GD7.fna_assembly.RAST.CDS.852, Coprococcus_catus_GD7.fna_assembly.RAST.CDS.2909, Coprococcus_catus_GD7.fna_assembly.RAST.CDS.1410, Coprococcus_catus_GD7.fna_assembly.RAST.CDS.172

Subsystem: Peptide metabolism